One subsystem of miBC2022_Pumilibacter_muris_CLA_AA_M08-draft (thh32/MiMiC2), a genome-scale metabolic model of an organism or community that the file does not name: 20 reactions and 6 genes.

1. D-Ribose 1,5-phosphomutase, EC 5.4.2.2, 2.7.5.1
   Ribose 1-phosphate <-> ribose-5-phosphate  (cytosol)
   Genes: NODE_7_length_161188_cov_341.758775_77512_75989
   MetaNetX MNXR106810

2. ATP:beta-D-glucose 6-phosphotransferase, EC 2.7.1.1, 2.7.1.2
   beta-D-Glucose + ATP -> H+ + ADP + beta-D-Glucose 6-phosphate  (cytosol)
   KEGG R01600; MetaNetX MNXR107081

3. alpha-D-Glucose 6-phosphate ketol-isomerase, EC 5.3.1.9
   D-glucose-6-phosphate <-> beta-D-Glucose 6-phosphate  (cytosol)
   Genes: NODE_1_length_542186_cov_348.989008_220667_221995

4. beta-D-Glucose 6-phosphate ketol-isomerase, EC 5.3.1.9
   beta-D-Glucose 6-phosphate <-> D-fructose-6-phosphate  (cytosol)
   Genes: NODE_1_length_542186_cov_348.989008_220667_221995

5. D-glucose-6-phosphate aldose-ketose-isomerase, EC 5.3.1.9
   D-glucose-6-phosphate <-> D-fructose-6-phosphate  (cytosol)
   Genes: NODE_1_length_542186_cov_348.989008_220667_221995
   KEGG R00771; MetaNetX MNXR106678

6. alpha-D-glucose 1,6-phosphomutase, EC 5.4.2.2, 2.7.5.1
   Glucose-1-phosphate <-> beta-D-Glucose 6-phosphate  (cytosol)
   Genes: NODE_7_length_161188_cov_341.758775_77512_75989

7. alpha-D-Hexose 1-phosphate 1,6-phosphomutase, EC 5.4.2.2, 2.7.5.1
   alpha-D-Hexose 1-phosphate <-> alpha-D-Hexose 6-phosphate  (cytosol)
   Genes: NODE_7_length_161188_cov_341.758775_77512_75989
   KEGG R03319; MetaNetX MNXR108091

8. 1,4-alpha-D-Glucan:orthophosphate alpha-D-glucosyltransferase, EC 2.4.1.1
   Phosphate + Starch -> Glucose-1-phosphate + Amylose  (cytosol)
   Genes: NODE_2_length_407529_cov_358.911617_28098_25705 or NODE_3_length_264418_cov_367.729160_168845_170953

9. UTP:alpha-D-glucose-1-phosphate uridylyltransferase, EC 2.7.7.64, 2.7.7.9
   Glucose-1-phosphate + UTP <-> PPi + UDP-glucose  (cytosol)
   Genes: NODE_11_length_57146_cov_369.013037_50856_51716
   MetaNetX MNXR100022

10. alpha-D-Glucose 1-phosphate 1,6-phosphomutase, EC 5.4.2.2, 2.7.5.1
   Glucose-1-phosphate <-> D-glucose-6-phosphate  (cytosol)
   Genes: NODE_7_length_161188_cov_341.758775_77512_75989
   KEGG R08639; MetaNetX MNXR102548

11. glycogen phosphorylase, EC 2.4.1.1
   Phosphate + branching glycogen <-> Glucose-1-phosphate + glycogen(n-1)branch  (cytosol)
   Genes: NODE_2_length_407529_cov_358.911617_28098_25705 or NODE_3_length_264418_cov_367.729160_168845_170953

12. Amylomaltase (maltotriose), EC 2.4.1.25, 2.4.1.3
   Maltose + Amylotriose <-> D-Glucose + Maltotetraose  (cytosol)
   Genes: NODE_5_length_212698_cov_356.816241_142695_141310
   MetaNetX MNXR95800

13. ATP:D-glucose 6-phosphotransferase, EC 2.7.1.1, 2.7.1.2
   ATP + D-Glucose -> H+ + ADP + D-glucose-6-phosphate  (cytosol)
   KEGG R00299; MetaNetX MNXR100612

14. Amylomaltase (maltotetraose), EC 2.4.1.25, 2.4.1.3
   Maltose + Maltotetraose <-> D-Glucose + Maltopentaose  (cytosol)
   Genes: NODE_5_length_212698_cov_356.816241_142695_141310
   MetaNetX MNXR95801

15. Amylomaltase (maltopentaose), EC 2.4.1.25, 2.4.1.3
   Maltose + Maltopentaose <-> D-Glucose + Maltohexaose  (cytosol)
   Genes: NODE_5_length_212698_cov_356.816241_142695_141310
   MetaNetX MNXR95802

16. Amylomaltase (maltohexaose), EC 2.4.1.25, 2.4.1.3
   Maltose + Maltohexaose <-> D-Glucose + Maltoheptaose  (cytosol)
   Genes: NODE_5_length_212698_cov_356.816241_142695_141310
   MetaNetX MNXR95803

17. D-Ribose 1,5-phosphomutase, EC 5.4.2.2, 2.7.5.1
   Ribose 1-phosphate <-> alpha-D-Ribose 5-phosphate  (cytosol)
   Genes: NODE_7_length_161188_cov_341.758775_77512_75989

18. ATP:alpha-D-glucose 6-phosphotransferase, EC 2.7.1.1, 2.7.1.2
   ATP + ALPHA-D-GLUCOSE -> H+ + ADP + 6-O-phosphonato-alpha-D-glucopyranose  (cytosol)

19. alpha-D-Glucose 6-phosphate ketol-isomerase, EC 5.3.1.9
   6-O-phosphonato-alpha-D-glucopyranose <-> 6-O-phosphonato-beta-D-fructofuranose  (cytosol)
   Genes: NODE_1_length_542186_cov_348.989008_220667_221995

20. R06185, EC 2.4.1.1
   Phosphate + Dextrin -> Glucose-1-phosphate + Amylose  (cytosol)
   Genes: NODE_2_length_407529_cov_358.911617_28098_25705 or NODE_3_length_264418_cov_367.729160_168845_170953

Subsystem: sucrose biosynthesis II